Biosynthesis of secondary metabolites - Staphylococcus simulans (part 1 of 2)
KEGG pathway ssif01110
Organism: Staphylococcus simulans (Prokaryotes > Bacteria > Bacilli > Staphylococcus)
Projected from a reference pathway through KEGG orthologs, so not all of it need apply to this organism.
Class: Pathway map

[Valine/isoleucine biosynthesis, pyruvate => valine / 2-oxobutanoate => isoleucine (module M00019, complete in this genome)]
1) Pyruvate <=> (S)-2-Acetolactate. (S)-2-Acetolactate + CO2 <=> 2 Pyruvate (R00226, EC 2.2.1.6). Catalysed by acetolactate synthase I/II/III large subunit: ilvB (AL483_02100); acetolactate synthase I/III small subunit: ilvN (AL483_02095).
2) (S)-2-Acetolactate <=> 3-Hydroxy-3-methyl-2-oxobutanoic acid (R05071, EC 1.1.1.86). Catalysed by ketol-acid reductoisomerase: AL483_02090.
3) 3-Hydroxy-3-methyl-2-oxobutanoic acid <=> (R)-2,3-Dihydroxy-3-methylbutanoate. (R)-2,3-Dihydroxy-3-methylbutanoate + NADP+ <=> 3-Hydroxy-3-methyl-2-oxobutanoic acid + NADPH + H+ (R04440, EC 1.1.1.86). Catalysed by ketol-acid reductoisomerase: AL483_02090.
- Alternative to steps 2-3: (S)-2-Acetolactate => (R)-2,3-Dihydroxy-3-methylbutanoate. (R)-2,3-Dihydroxy-3-methylbutanoate + NADP+ <=> (S)-2-Acetolactate + NADPH + H+ (R04439, EC 1.1.1.86). Catalysed by ketol-acid reductoisomerase: AL483_02090.
4) (R)-2,3-Dihydroxy-3-methylbutanoate <=> 3-Methyl-2-oxobutanoic acid. (R)-2,3-Dihydroxy-3-methylbutanoate <=> 3-Methyl-2-oxobutanoic acid + H2O (R04441, EC 4.2.1.9). Catalysed by dihydroxy-acid dehydratase: ilvD (AL483_02105).
5) 3-Methyl-2-oxobutanoic acid <=> L-Valine. L-Valine + 2-Oxoglutarate <=> 3-Methyl-2-oxobutanoic acid + L-Glutamate (R01214, EC 2.6.1.42). Catalysed by branched-chain amino acid aminotransferase: AL483_08780.
6) New starting compound: 2-Oxobutanoate <=> (S)-2-Aceto-2-hydroxybutanoate. Pyruvate + 2-Oxobutanoate <=> (S)-2-Aceto-2-hydroxybutanoate + CO2 (R08648, EC 2.2.1.6). Catalysed by acetolactate synthase I/II/III large subunit: ilvB; acetolactate synthase I/III small subunit: ilvN.
7) (S)-2-Aceto-2-hydroxybutanoate <=> (R)-3-Hydroxy-3-methyl-2-oxopentanoate (R05069, EC 1.1.1.86). Catalysed by ketol-acid reductoisomerase: AL483_02090.
8) (R)-3-Hydroxy-3-methyl-2-oxopentanoate <=> (R)-2,3-Dihydroxy-3-methylpentanoate. (R)-2,3-Dihydroxy-3-methylpentanoate + NADP+ <=> (R)-3-Hydroxy-3-methyl-2-oxopentanoate + NADPH + H+ (R05068, EC 1.1.1.86). Catalysed by ketol-acid reductoisomerase: AL483_02090.
9) (R)-2,3-Dihydroxy-3-methylpentanoate <=> (S)-3-Methyl-2-oxopentanoic acid. (R)-2,3-Dihydroxy-3-methylpentanoate <=> (S)-3-Methyl-2-oxopentanoic acid + H2O (R05070, EC 4.2.1.9). Catalysed by dihydroxy-acid dehydratase: ilvD.
10) (S)-3-Methyl-2-oxopentanoic acid <=> L-Isoleucine. L-Isoleucine + 2-Oxoglutarate <=> (S)-3-Methyl-2-oxopentanoic acid + L-Glutamate (R02199, EC 2.6.1.42). Catalysed by branched-chain amino acid aminotransferase: AL483_08780.

[Riboflavin biosynthesis, plants and bacteria, GTP => riboflavin/FMN/FAD (module M00125, complete in this genome)]
1) GTP <=> 2,5-Diamino-6-(5-phospho-D-ribosylamino)pyrimidin-4(3H)-one. GTP + 4 H2O <=> Formate + 2,5-Diamino-6-(5-phospho-D-ribosylamino)pyrimidin-4(3H)-one + 2 Orthophosphate (R00425, EC 3.5.4.25). Catalysed by 3,4-dihydroxy 2-butanone 4-phosphate synthase / GTP cyclohydrolase II: AL483_03100.
2) 2,5-Diamino-6-(5-phospho-D-ribosylamino)pyrimidin-4(3H)-one <=> 5-Amino-6-(5'-phosphoribosylamino)uracil. 2,5-Diamino-6-(5-phospho-D-ribosylamino)pyrimidin-4(3H)-one + H2O <=> 5-Amino-6-(5'-phosphoribosylamino)uracil + Ammonia (R03459, EC 3.5.4.26). Catalysed by diaminohydroxyphosphoribosylaminopyrimidine deaminase / 5-amino-6-(5-phosphoribosylamino)uracil reductase: ribD (AL483_03090).
3) 5-Amino-6-(5'-phosphoribosylamino)uracil <=> 5-Amino-6-(5'-phospho-D-ribitylamino)uracil. 5-Amino-6-(5'-phospho-D-ribitylamino)uracil + NADP+ <=> 5-Amino-6-(5'-phosphoribosylamino)uracil + NADPH + H+ (R03458, EC 1.1.1.193). Catalysed by diaminohydroxyphosphoribosylaminopyrimidine deaminase / 5-amino-6-(5-phosphoribosylamino)uracil reductase: ribD.
4) 5-Amino-6-(5'-phospho-D-ribitylamino)uracil <=> 5-Amino-6-(1-D-ribitylamino)uracil. 5-Amino-6-(5'-phospho-D-ribitylamino)uracil + H2O <=> 5-Amino-6-(1-D-ribitylamino)uracil + Orthophosphate (R07280, EC 3.1.3.104). Catalysed by 5-amino-6-(5-phospho-D-ribitylamino)uracil phosphatase: AL483_07080.
5) New starting compound: D-Ribulose 5-phosphate <=> L-3,4-Dihydroxybutan-2-one 4-phosphate. D-Ribulose 5-phosphate <=> L-3,4-Dihydroxybutan-2-one 4-phosphate + Formate (R07281, EC 4.1.99.12). Catalysed by 3,4-dihydroxy 2-butanone 4-phosphate synthase / GTP cyclohydrolase II: AL483_03100.
6) 5-Amino-6-(1-D-ribitylamino)uracil + L-3,4-Dihydroxybutan-2-one 4-phosphate <=> 6,7-Dimethyl-8-(D-ribityl)lumazine. 5-Amino-6-(1-D-ribitylamino)uracil + L-3,4-Dihydroxybutan-2-one 4-phosphate <=> 6,7-Dimethyl-8-(D-ribityl)lumazine + 2 H2O + Orthophosphate (R04457, EC 2.5.1.78). Catalysed by 6,7-dimethyl-8-ribityllumazine synthase: AL483_03105.
7) 6,7-Dimethyl-8-(D-ribityl)lumazine <=> Riboflavin. 2 6,7-Dimethyl-8-(D-ribityl)lumazine <=> Riboflavin + 5-Amino-6-(1-D-ribitylamino)uracil (R00066, EC 2.5.1.9). Catalysed by riboflavin synthase: AL483_03095.
8) Riboflavin <=> FMN. ATP + Riboflavin <=> ADP + FMN (R00549, EC 2.7.1.26). Catalysed by riboflavin kinase / FMN adenylyltransferase: AL483_05380.
9) FMN <=> FAD. ATP + FMN <=> Diphosphate + FAD (R00161, EC 2.7.7.2). Catalysed by riboflavin kinase / FMN adenylyltransferase: AL483_05380.

[Menaquinone biosynthesis, chorismate (+ polyprenyl-PP) => menaquinol (module M00116, complete in this genome)]
1) Chorismate <=> Isochorismate (R01717, EC 5.4.4.2). Catalysed by menaquinone-specific isochorismate synthase: AL483_06690.
2) Isochorismate <=> 2-Succinyl-5-enolpyruvyl-6-hydroxy-3-cyclohexene-1-carboxylate. Isochorismate + 2-Oxoglutarate <=> 2-Succinyl-5-enolpyruvyl-6-hydroxy-3-cyclohexene-1-carboxylate + CO2 (R08165, EC 2.2.1.9). Catalysed by 2-succinyl-5-enolpyruvyl-6-hydroxy-3-cyclohexene-1-carboxylate synthase: AL483_06685.
3) 2-Succinyl-5-enolpyruvyl-6-hydroxy-3-cyclohexene-1-carboxylate <=> (1R,6R)-6-Hydroxy-2-succinylcyclohexa-2,4-diene-1-carboxylate. 2-Succinyl-5-enolpyruvyl-6-hydroxy-3-cyclohexene-1-carboxylate <=> (1R,6R)-6-Hydroxy-2-succinylcyclohexa-2,4-diene-1-carboxylate + Pyruvate (R08166, EC 4.2.99.20). Catalysed by 2-succinyl-6-hydroxy-2,4-cyclohexadiene-1-carboxylate synthase: menH (AL483_06680).
4) (1R,6R)-6-Hydroxy-2-succinylcyclohexa-2,4-diene-1-carboxylate <=> 2-Succinylbenzoate. 2-Succinylbenzoate + H2O <=> (1R,6R)-6-Hydroxy-2-succinylcyclohexa-2,4-diene-1-carboxylate (R04031, EC 4.2.1.113). Catalysed by o-succinylbenzoate synthase: menC (AL483_03000).
5) 2-Succinylbenzoate <=> 2-Succinylbenzoyl-CoA. ATP + 2-Succinylbenzoate + CoA <=> AMP + Diphosphate + 2-Succinylbenzoyl-CoA (R04030, EC 6.2.1.26). Catalysed by o-succinylbenzoate---CoA ligase: menE (AL483_02995).
6) 2-Succinylbenzoyl-CoA <=> 1,4-Dihydroxy-2-naphthoyl-CoA. 2-Succinylbenzoyl-CoA <=> 1,4-Dihydroxy-2-naphthoyl-CoA + H2O (R07263, EC 4.1.3.36). Catalysed by naphthoate synthase: AL483_06675.
7) 1,4-Dihydroxy-2-naphthoyl-CoA <=> 1,4-Dihydroxy-2-naphthoate. 1,4-Dihydroxy-2-naphthoyl-CoA + H2O <=> 1,4-Dihydroxy-2-naphthoate + CoA (R07262, EC 3.1.2.28). Catalysed by 1,4-dihydroxy-2-naphthoyl-CoA hydrolase: AL483_07230.
8) 1,4-Dihydroxy-2-naphthoate + all-trans-Polyprenyl diphosphate <=> Demethylmenaquinol. all-trans-Polyprenyl diphosphate + 1,4-Dihydroxy-2-naphthoate <=> Demethylmenaquinol + Diphosphate + CO2 (R10757, EC 2.5.1.74). Catalysed by 1,4-dihydroxy-2-naphthoate polyprenyltransferase: AL483_06695.
9) Demethylmenaquinol <=> Menaquinol. Demethylmenaquinol + S-Adenosyl-L-methionine <=> Menaquinol + S-Adenosyl-L-homocysteine (R09736, EC 2.1.1.163). Catalysed by demethylmenaquinone methyltransferase / 2-methoxy-6-polyprenyl-1,4-benzoquinol methylase: AL483_04415.

[Tryptophan biosynthesis, chorismate => tryptophan (module M00023, complete in this genome)]
1) Chorismate <=> Anthranilate. Chorismate + Ammonia <=> Anthranilate + Pyruvate + H2O (R00985, EC 4.1.3.27). Catalysed by anthranilate synthase component I: AL483_04875; anthranilate synthase component II: AL483_04870. Alternatively: Chorismate + L-Glutamine <=> Anthranilate + Pyruvate + L-Glutamate (R00986, EC 4.1.3.27). Catalysed by anthranilate synthase component I: AL483_04875; anthranilate synthase component II: AL483_04870.
2) Anthranilate <=> N-(5-Phospho-D-ribosyl)anthranilate. N-(5-Phospho-D-ribosyl)anthranilate + Diphosphate <=> Anthranilate + 5-Phospho-alpha-D-ribose 1-diphosphate (R01073, EC 2.4.2.18). Catalysed by anthranilate phosphoribosyltransferase: trpD (AL483_04865).
3) N-(5-Phospho-D-ribosyl)anthranilate <=> 1-(2-Carboxyphenylamino)-1-deoxy-D-ribulose 5-phosphate (R03509, EC 5.3.1.24). Catalysed by phosphoribosylanthranilate isomerase: AL483_04855.
4) 1-(2-Carboxyphenylamino)-1-deoxy-D-ribulose 5-phosphate <=> Indoleglycerol phosphate. 1-(2-Carboxyphenylamino)-1-deoxy-D-ribulose 5-phosphate <=> Indoleglycerol phosphate + CO2 + H2O (R03508, EC 4.1.1.48). Catalysed by indole-3-glycerol phosphate synthase: AL483_04860.
5) Indoleglycerol phosphate <=> L-Tryptophan. L-Serine + Indoleglycerol phosphate <=> L-Tryptophan + D-Glyceraldehyde 3-phosphate + H2O (R02722, EC 4.2.1.20). Catalysed by tryptophan synthase alpha chain: AL483_04845; tryptophan synthase beta chain: trpB (AL483_04850).

[Threonine biosynthesis, aspartate => homoserine => threonine (module M00018, complete in this genome)]
1) L-Aspartate <=> 4-Phospho-L-aspartate. ATP + L-Aspartate <=> ADP + 4-Phospho-L-aspartate (R00480, EC 2.7.2.4). Catalysed by aspartate kinase: AL483_04755, AL483_05105.
2) 4-Phospho-L-aspartate <=> L-Aspartate 4-semialdehyde. L-Aspartate 4-semialdehyde + Orthophosphate + NADP+ <=> 4-Phospho-L-aspartate + NADPH + H+ (R02291, EC 1.2.1.11). Catalysed by aspartate-semialdehyde dehydrogenase: AL483_04750.
3) L-Aspartate 4-semialdehyde <=> L-Homoserine. L-Homoserine + NAD+ <=> L-Aspartate 4-semialdehyde + NADH + H+ (R01773, EC 1.1.1.3). Catalysed by homoserine dehydrogenase: AL483_05100. Alternatively: L-Homoserine + NADP+ <=> L-Aspartate 4-semialdehyde + NADPH + H+ (R01775, EC 1.1.1.3). Catalysed by homoserine dehydrogenase: AL483_05100.
4) L-Homoserine <=> O-Phospho-L-homoserine. ATP + L-Homoserine <=> ADP + O-Phospho-L-homoserine (R01771, EC 2.7.1.39). Catalysed by homoserine kinase: AL483_05090.
5) O-Phospho-L-homoserine <=> L-Threonine. O-Phospho-L-homoserine + H2O <=> L-Threonine + Orthophosphate (R01466, EC 4.2.3.1). Catalysed by threonine synthase: AL483_05095.

[Leucine biosynthesis, 2-oxoisovalerate => 2-oxoisocaproate (module M00432, complete in this genome)]
1) 3-Methyl-2-oxobutanoic acid + Acetyl-CoA <=> alpha-Isopropylmalate. alpha-Isopropylmalate + CoA <=> Acetyl-CoA + 3-Methyl-2-oxobutanoic acid + H2O (R01213, EC 2.3.3.13). Catalysed by 2-isopropylmalate synthase: AL483_02085.
2) alpha-Isopropylmalate <=> (2R,3S)-3-Isopropylmalate. alpha-Isopropylmalate <=> 2-Isopropylmaleate + H2O (R03968, EC 4.2.1.33). Catalysed by 3-isopropylmalate/(R)-2-methylmalate dehydratase large subunit: leuC (AL483_02075); 3-isopropylmalate/(R)-2-methylmalate dehydratase small subunit: leuD (AL483_02070). Then: (2R,3S)-3-Isopropylmalate <=> 2-Isopropylmaleate + H2O (R04001, EC 4.2.1.33). Catalysed by 3-isopropylmalate/(R)-2-methylmalate dehydratase large subunit: leuC; 3-isopropylmalate/(R)-2-methylmalate dehydratase small subunit: leuD.
3) (2R,3S)-3-Isopropylmalate => 4-Methyl-2-oxopentanoate. (2R,3S)-3-Isopropylmalate + NAD+ <=> (2S)-2-Isopropyl-3-oxosuccinate + NADH + H+ (R04426, EC 1.1.1.85). Catalysed by 3-isopropylmalate dehydrogenase: leuB (AL483_02080). Then: 4-Methyl-2-oxopentanoate + CO2 <=> (2S)-2-Isopropyl-3-oxosuccinate (R01652). Non-enzymatic.

[C10-C20 isoprenoid biosynthesis, bacteria (module M00364, complete in this genome)]
1) Dimethylallyl diphosphate + Isopentenyl diphosphate <=> Geranyl diphosphate. Dimethylallyl diphosphate + Isopentenyl diphosphate <=> Diphosphate + Geranyl diphosphate (R01658, EC 2.5.1.1). Catalysed by geranylgeranyl diphosphate synthase, type II: AL483_04205.
2) Geranyl diphosphate + Isopentenyl diphosphate <=> trans,trans-Farnesyl diphosphate. Geranyl diphosphate + Isopentenyl diphosphate <=> Diphosphate + trans,trans-Farnesyl diphosphate (R02003, EC 2.5.1.10). Catalysed by geranylgeranyl diphosphate synthase, type II: AL483_04205.
3) trans,trans-Farnesyl diphosphate + Isopentenyl diphosphate <=> Geranylgeranyl diphosphate. trans,trans-Farnesyl diphosphate + Isopentenyl diphosphate <=> Diphosphate + Geranylgeranyl diphosphate (R02061, EC 2.5.1.29). Catalysed by geranylgeranyl diphosphate synthase, type II: AL483_04205.

[Staphyloferrin A biosynthesis, L-ornithine => staphyloferrin A (module M00876, complete in this genome)]
1) L-Ornithine <=> D-Ornithine (R00672, EC 5.1.1.12). Catalysed by ornithine racemase: AL483_01435.
2) D-Ornithine + Citrate <=> N5-Citryl-D-ornithine. D-Ornithine + Citrate + ATP <=> N5-Citryl-D-ornithine + AMP + Diphosphate (R12353, EC 6.3.2.58). Catalysed by D-ornithine---citrate ligase: AL483_01420.
3) N5-Citryl-D-ornithine + Citrate <=> Staphyloferrin A. N5-Citryl-D-ornithine + Citrate + ATP <=> Staphyloferrin A + AMP + Diphosphate (R12354, EC 6.3.2.57). Catalysed by staphyloferrin A synthase: AL483_01430.

[Cysteine biosynthesis, serine => cysteine (module M00021, complete in this genome)]
1) L-Serine <=> O-Acetyl-L-serine. L-Serine + Acetyl-CoA <=> O-Acetyl-L-serine + CoA (R00586, EC 2.3.1.30). Catalysed by serine O-acetyltransferase: cysE (AL483_08920).
2) O-Acetyl-L-serine + Hydrogen sulfide <=> L-Cysteine. O-Acetyl-L-serine + Hydrogen sulfide <=> L-Cysteine + Acetate (R00897, EC 2.5.1.47). Catalysed by cysteine synthase: cysK (AL483_09105).

[Histidine biosynthesis, PRPP => histidine (module M00026, partly present)]
1) 5-Phospho-alpha-D-ribose 1-diphosphate <=> 1-(5-Phospho-D-ribosyl)-ATP. 1-(5-Phospho-D-ribosyl)-ATP + Diphosphate <=> ATP + 5-Phospho-alpha-D-ribose 1-diphosphate (R01071, EC 2.4.2.17). Catalysed by ATP phosphoribosyltransferase: AL483_06815.
2) 1-(5-Phospho-D-ribosyl)-ATP <=> Phosphoribosyl-AMP. 1-(5-Phospho-D-ribosyl)-ATP + H2O <=> Phosphoribosyl-AMP + Diphosphate (R04035, EC 3.6.1.31). Catalysed by phosphoribosyl-AMP cyclohydrolase / phosphoribosyl-ATP pyrophosphohydrolase: AL483_06850.
3) Phosphoribosyl-AMP <=> 5-(5-Phospho-D-ribosylaminoformimino)-1-(5-phosphoribosyl)-imidazole-4-carboxamide. Phosphoribosyl-AMP + H2O <=> 5-(5-Phospho-D-ribosylaminoformimino)-1-(5-phosphoribosyl)-imidazole-4-carboxamide (R04037, EC 3.5.4.19). Catalysed by phosphoribosyl-AMP cyclohydrolase / phosphoribosyl-ATP pyrophosphohydrolase: AL483_06850.
4) 5-(5-Phospho-D-ribosylaminoformimino)-1-(5-phosphoribosyl)-imidazole-4-carboxamide <=> N-(5'-Phospho-D-1'-ribulosylformimino)-5-amino-1-(5''-phospho-D-ribosyl)-4-imidazolecarboxamide (R04640, EC 5.3.1.16). Catalysed by phosphoribosylformimino-5-aminoimidazole carboxamide ribotide isomerase: AL483_06840.
5) N-(5'-Phospho-D-1'-ribulosylformimino)-5-amino-1-(5''-phospho-D-ribosyl)-4-imidazolecarboxamide <=> D-erythro-1-(Imidazol-4-yl)glycerol 3-phosphate. N-(5'-Phospho-D-1'-ribulosylformimino)-5-amino-1-(5''-phospho-D-ribosyl)-4-imidazolecarboxamide + L-Glutamine <=> D-erythro-1-(Imidazol-4-yl)glycerol 3-phosphate + 1-(5'-Phosphoribosyl)-5-amino-4-imidazolecarboxamide + L-Glutamate (R04558, EC 4.3.2.10). Catalysed by imidazole glycerol-phosphate synthase subunit HisF: AL483_06845; imidazole glycerol-phosphate synthase subunit HisH: hisH (AL483_06835).
6) D-erythro-1-(Imidazol-4-yl)glycerol 3-phosphate <=> 3-(Imidazol-4-yl)-2-oxopropyl phosphate. Reaction R03457. No gene is listed for this step.
7) 3-(Imidazol-4-yl)-2-oxopropyl phosphate <=> L-Histidinol phosphate. L-Histidinol phosphate + 2-Oxoglutarate <=> 3-(Imidazol-4-yl)-2-oxopropyl phosphate + L-Glutamate (R03243, EC 2.6.1.9). Catalysed by histidinol-phosphate aminotransferase: AL483_06825, hisC (AL483_07975).
8) L-Histidinol phosphate <=> L-Histidinol. Reaction R03013. No gene is listed for this step.
9) L-Histidinol <=> L-Histidinal. L-Histidinol + NAD+ <=> L-Histidinal + NADH + H+ (R03012, EC 1.1.1.23). Catalysed by histidinol dehydrogenase: AL483_06820.
10) L-Histidinal <=> L-Histidine. L-Histidinal + H2O + NAD+ <=> L-Histidine + NADH + H+ (R01163, EC 1.1.1.23). Catalysed by histidinol dehydrogenase: AL483_06820.

[Heme biosynthesis, plants and bacteria, glutamate => heme (module M00121, partly present)]
1) L-Glutamate <=> L-Glutamyl-tRNA(Glu). Reaction R05578. No gene is listed for this step.
2) L-Glutamyl-tRNA(Glu) <=> (S)-4-Amino-5-oxopentanoate. L-Glutamyl-tRNA(Glu) + NADPH + H+ <=> (S)-4-Amino-5-oxopentanoate + tRNA(Glu) + NADP+ (R04109, EC 1.2.1.70). Catalysed by glutamyl-tRNA reductase: AL483_03550.
3) (S)-4-Amino-5-oxopentanoate <=> 5-Aminolevulinate. 5-Aminolevulinate <=> (S)-4-Amino-5-oxopentanoate (R02272, EC 5.4.3.8). Catalysed by glutamate-1-semialdehyde 2,1-aminomutase: AL483_02595, hemL (AL483_03575).
4) 5-Aminolevulinate <=> Porphobilinogen. 2 5-Aminolevulinate <=> Porphobilinogen + 2 H2O (R00036, EC 4.2.1.24). Catalysed by porphobilinogen synthase: AL483_03570.
5) Porphobilinogen <=> Hydroxymethylbilane. 4 Porphobilinogen + H2O <=> Hydroxymethylbilane + 4 Ammonia (R00084, EC 2.5.1.61). Catalysed by hydroxymethylbilane synthase: AL483_03560.
6) Hydroxymethylbilane <=> Uroporphyrinogen III. Hydroxymethylbilane <=> Uroporphyrinogen III + H2O (R03165, EC 4.2.1.75). Catalysed by uroporphyrinogen-III synthase: AL483_03565.
7) Uroporphyrinogen III <=> Coproporphyrinogen III. Uroporphyrinogen III <=> Coproporphyrinogen III + 4 CO2 (R03197, EC 4.1.1.37). Catalysed by uroporphyrinogen decarboxylase: AL483_02890.
8) Coproporphyrinogen III <=> Protoporphyrinogen IX. Reaction R03220 or R06895. No gene is listed for this step.
9) Protoporphyrinogen IX <=> Protoporphyrin. Protoporphyrinogen IX + 3 Oxygen <=> Protoporphyrin + 3 Hydrogen peroxide (R03222, EC 1.3.3.4). Catalysed by protoporphyrinogen/coproporphyrinogen III oxidase: AL483_02900.
10) Protoporphyrin <=> Heme. Protoporphyrin + Fe2+ <=> Heme + 2 H+ (R00310, EC 4.98.1.1). Catalysed by protoporphyrin/coproporphyrin ferrochelatase: hemH (AL483_02895).

[Siroheme biosynthesis, glutamyl-tRNA => siroheme (module M00846, partly present)]
1) L-Glutamyl-tRNA(Glu) <=> (S)-4-Amino-5-oxopentanoate. Reaction R04109 (AL483_03550), as in step 2 of module M00121.
2) (S)-4-Amino-5-oxopentanoate <=> 5-Aminolevulinate. Reaction R02272 (AL483_02595, hemL), as in step 3 of module M00121.
3) 5-Aminolevulinate <=> Porphobilinogen. Reaction R00036 (AL483_03570), as in step 4 of module M00121.
4) Porphobilinogen <=> Hydroxymethylbilane. Reaction R00084 (AL483_03560), as in step 5 of module M00121.
5) Hydroxymethylbilane <=> Uroporphyrinogen III. Reaction R03165 (AL483_03565), as in step 6 of module M00121.
6) Uroporphyrinogen III <=> Precorrin 2. 2 S-Adenosyl-L-methionine + Uroporphyrinogen III <=> 2 S-Adenosyl-L-homocysteine + Precorrin 2 (R03194, EC 2.1.1.107). Catalysed by uroporphyrin-III C-methyltransferase: cobA (AL483_00345), cobA (AL483_09585).
7) Precorrin 2 <=> Sirohydrochlorin. Precorrin 2 + NAD+ <=> Sirohydrochlorin + NADH + H+ (R03947, EC 1.3.1.76). Catalysed by precorrin-2 dehydrogenase: AL483_00330.
8) Sirohydrochlorin <=> Siroheme. Reaction R02864. No gene is listed for this step.

[Lysine biosynthesis, DAP aminotransferase pathway, aspartate => lysine (module M00527, partly present)]
1) L-Aspartate <=> 4-Phospho-L-aspartate. Reaction R00480 (AL483_04755, AL483_05105), as in step 1 of module M00018.
2) 4-Phospho-L-aspartate <=> L-Aspartate 4-semialdehyde. Reaction R02291 (AL483_04750), as in step 2 of module M00018.
3) L-Aspartate 4-semialdehyde <=> (2S,4S)-4-Hydroxy-2,3,4,5-tetrahydrodipicolinate. L-Aspartate 4-semialdehyde + Pyruvate <=> (2S,4S)-4-Hydroxy-2,3,4,5-tetrahydrodipicolinate + H2O (R10147, EC 4.3.3.7). Catalysed by 4-hydroxy-tetrahydrodipicolinate synthase: AL483_04745.
4) (2S,4S)-4-Hydroxy-2,3,4,5-tetrahydrodipicolinate <=> 2,3,4,5-Tetrahydrodipicolinate. 2,3,4,5-Tetrahydrodipicolinate + NAD+ + H2O <=> (2S,4S)-4-Hydroxy-2,3,4,5-tetrahydrodipicolinate + NADH + H+ (R04198, EC 1.17.1.8). Catalysed by 4-hydroxy-tetrahydrodipicolinate reductase: AL483_04740. Alternatively: 2,3,4,5-Tetrahydrodipicolinate + NADP+ + H2O <=> (2S,4S)-4-Hydroxy-2,3,4,5-tetrahydrodipicolinate + NADPH + H+ (R04199, EC 1.17.1.8). Catalysed by 4-hydroxy-tetrahydrodipicolinate reductase: AL483_04740.
5) 2,3,4,5-Tetrahydrodipicolinate <=> LL-2,6-Diaminoheptanedioate. Reaction R07613. No gene is listed for this step.
6) LL-2,6-Diaminoheptanedioate <=> meso-2,6-Diaminoheptanedioate. Reaction R02735. No gene is listed for this step.
7) meso-2,6-Diaminoheptanedioate <=> L-Lysine. meso-2,6-Diaminoheptanedioate <=> L-Lysine + CO2 (R00451, EC 4.1.1.20). Catalysed by diaminopimelate decarboxylase: lysA (AL483_04720).

[Shikimate pathway, phosphoenolpyruvate + erythrose-4P => chorismate (module M00022, partly present)]
1) Phosphoenolpyruvate + D-Erythrose 4-phosphate <=> 2-Dehydro-3-deoxy-D-arabino-heptonate 7-phosphate. Phosphoenolpyruvate + D-Erythrose 4-phosphate + H2O <=> 2-Dehydro-3-deoxy-D-arabino-heptonate 7-phosphate + Orthophosphate (R01826, EC 2.5.1.54). Catalysed by 3-deoxy-7-phosphoheptulonate synthase / chorismate mutase: AL483_03240.
2) 2-Dehydro-3-deoxy-D-arabino-heptonate 7-phosphate <=> 3-Dehydroquinate. 2-Dehydro-3-deoxy-D-arabino-heptonate 7-phosphate <=> 3-Dehydroquinate + Orthophosphate (R03083, EC 4.2.3.4). Catalysed by 3-dehydroquinate synthase: AL483_04435.
3) 3-Dehydroquinate <=> 3-Dehydroshikimate. 3-Dehydroquinate <=> 3-Dehydroshikimate + H2O (R03084, EC 4.2.1.10). Catalysed by 3-dehydroquinate dehydratase I: AL483_07500.
4) 3-Dehydroshikimate <=> Shikimate. Shikimate + NADP+ <=> 3-Dehydroshikimate + NADPH + H+ (R02413, EC 1.1.1.25). Catalysed by shikimate dehydrogenase: aroE (AL483_03840).
5) Shikimate <=> Shikimate 3-phosphate. Reaction R02412. No gene is listed for this step.
6) Shikimate 3-phosphate <=> 5-O-(1-Carboxyvinyl)-3-phosphoshikimate. Phosphoenolpyruvate + Shikimate 3-phosphate <=> Orthophosphate + 5-O-(1-Carboxyvinyl)-3-phosphoshikimate (R03460, EC 2.5.1.19). Catalysed by 3-phosphoshikimate 1-carboxyvinyltransferase: aroA (AL483_04440).
7) 5-O-(1-Carboxyvinyl)-3-phosphoshikimate <=> Chorismate. 5-O-(1-Carboxyvinyl)-3-phosphoshikimate <=> Chorismate + Orthophosphate (R01714, EC 4.2.3.5). Catalysed by chorismate synthase: AL483_04430.

[C5 isoprenoid biosynthesis, mevalonate pathway (module M00095, partly present)]
1) Acetyl-CoA <=> Acetoacetyl-CoA. 2 Acetyl-CoA <=> CoA + Acetoacetyl-CoA (R00238, EC 2.3.1.9). Catalysed by acetyl-CoA C-acetyltransferase: AL483_00400, AL483_11940.
2) Acetoacetyl-CoA + Acetyl-CoA <=> (S)-3-Hydroxy-3-methylglutaryl-CoA. (S)-3-Hydroxy-3-methylglutaryl-CoA + CoA <=> Acetyl-CoA + H2O + Acetoacetyl-CoA (R01978, EC 2.3.3.10). Catalysed by hydroxymethylglutaryl-CoA synthase: AL483_00395.
3) (S)-3-Hydroxy-3-methylglutaryl-CoA <=> (R)-Mevalonate. Reaction R02082. No gene is listed for this step.
4) (R)-Mevalonate <=> (R)-5-Phosphomevalonate. ATP + (R)-Mevalonate <=> ADP + (R)-5-Phosphomevalonate (R02245, EC 2.7.1.36). Catalysed by mevalonate kinase: mvk (AL483_08605).
5) (R)-5-Phosphomevalonate <=> (R)-5-Diphosphomevalonate. ATP + (R)-5-Phosphomevalonate <=> ADP + (R)-5-Diphosphomevalonate (R03245, EC 2.7.4.2). Catalysed by phosphomevalonate kinase: AL483_08595.
6) (R)-5-Diphosphomevalonate <=> Isopentenyl diphosphate. ATP + (R)-5-Diphosphomevalonate <=> ADP + Orthophosphate + Isopentenyl diphosphate + CO2 (R01121, EC 4.1.1.33). Catalysed by diphosphomevalonate decarboxylase: mvaD (AL483_08600).
7) Isopentenyl diphosphate <=> Dimethylallyl diphosphate (R01123, EC 5.3.3.2). Catalysed by isopentenyl-diphosphate Delta-isomerase: AL483_00585.

[Ornithine-ammonia cycle (module M00978, partly present)]
1) Ammonia <=> L-Glutamine. ATP + L-Glutamate + Ammonia <=> ADP + Orthophosphate + L-Glutamine (R00253, EC 6.3.1.2). Catalysed by glutamine synthetase: glnA (AL483_05150).
2) L-Glutamine <=> Carbamoyl phosphate. 2 ATP + L-Glutamine + HCO3- + H2O <=> 2 ADP + Orthophosphate + L-Glutamate + Carbamoyl phosphate (R00575, EC 6.3.5.5). Catalysed by carbamoyl-phosphate synthase large subunit: AL483_05880; carbamoyl-phosphate synthase small subunit: AL483_05885.
3) Carbamoyl phosphate <=> L-Citrulline. Carbamoyl phosphate + L-Ornithine <=> Orthophosphate + L-Citrulline (R01398, EC 2.1.3.3). Catalysed by ornithine carbamoyltransferase: argF (AL483_09760), argF (AL483_11265).
4) L-Citrulline <=> N-(L-Arginino)succinate. ATP + L-Citrulline + L-Aspartate <=> AMP + Diphosphate + N-(L-Arginino)succinate (R01954, EC 6.3.4.5). Catalysed by argininosuccinate synthase: AL483_07130.
5) N-(L-Arginino)succinate <=> L-Arginine. N-(L-Arginino)succinate <=> Fumarate + L-Arginine (R01086, EC 4.3.2.1). Catalysed by argininosuccinate lyase: argH (AL483_07135).
6) L-Arginine <=> CO2 + Ammonia. Reaction R13308. No gene is listed for this step.

[Glyoxylate cycle (module M00012, partly present)]
1) Acetyl-CoA + Oxaloacetate <=> Citrate. Citrate + CoA <=> Acetyl-CoA + H2O + Oxaloacetate (R00351, EC 2.3.3.5). Catalysed by 2-methylcitrate synthase: AL483_03445.
2) Citrate <=> cis-Aconitate. Citrate <=> cis-Aconitate + H2O (R01325, EC 4.2.1.3). Catalysed by aconitate hydratase A / 2-methylisocitrate dehydratase: acnA (AL483_04975).
3) cis-Aconitate <=> Isocitrate. Isocitrate <=> cis-Aconitate + H2O (R01900, EC 4.2.1.3). Catalysed by aconitate hydratase A / 2-methylisocitrate dehydratase: acnA.
4) Isocitrate <=> Glyoxylate. Reaction R00479. No gene is listed for this step.
5) Acetyl-CoA + Glyoxylate => (S)-Malate. Reaction R00472 or R00473 then R10612. No gene is listed for this step.
6) (S)-Malate <=> Oxaloacetate. (S)-Malate + NAD+ <=> Oxaloacetate + NADH + H+ (R00342, EC 1.1.1.37). Catalysed by malate dehydrogenase: mdh (AL483_08155).

[Phenylalanine biosynthesis, chorismate => phenylpyruvate => phenylalanine (module M00024, partly present)]
1) Chorismate <=> Prephenate (R01715, EC 5.4.99.5). Catalysed by chorismate mutase: AL483_03660; 3-deoxy-7-phosphoheptulonate synthase / chorismate mutase: AL483_03240.
2) Prephenate <=> Phenylpyruvate. Prephenate <=> Phenylpyruvate + H2O + CO2 (R01373, EC 4.2.1.51). Catalysed by prephenate dehydratase: AL483_02360.
3) Phenylpyruvate <=> L-Phenylalanine. L-Phenylalanine + 2-Oxoglutarate <=> Phenylpyruvate + L-Glutamate (R00694, EC 2.6.1.9). Catalysed by histidinol-phosphate aminotransferase: AL483_06825, hisC.

[Further reactions]
- trans,trans-Farnesyl diphosphate <=> Presqualene diphosphate. 2 trans,trans-Farnesyl diphosphate <=> Diphosphate + Presqualene diphosphate (R00702, EC 2.5.1.96). Catalysed by 4,4'-diapophytoene synthase: AL483_11050.
- (S)-3-Hydroxy-3-methylglutaryl-CoA <=> (R)-Mevalonate. (R)-Mevalonate + CoA + 2 NAD+ <=> (S)-3-Hydroxy-3-methylglutaryl-CoA + 2 NADH + 2 H+ (R02081, EC 1.1.1.88). Catalysed by hydroxymethylglutaryl-CoA reductase: AL483_00405.
- 2-Phosphoglycolate <=> Glycolate. 2-Phosphoglycolate + H2O <=> Glycolate + Orthophosphate (R01334, EC 3.1.3.18). Catalysed by phosphoglycolate phosphatase: AL483_08765.
- Hydrogen peroxide <=> Oxygen. 2 Hydrogen peroxide <=> Oxygen + 2 H2O (R00009, EC 1.11.1.6). Catalysed by catalase: AL483_10650, AL483_11410.
- Glycine <=> L-Serine. 5,10-Methylenetetrahydrofolate + Glycine + H2O <=> Tetrahydrofolate + L-Serine (R00945, EC 2.1.2.1). Catalysed by glycine hydroxymethyltransferase: AL483_01795.
- Hydroxypyruvate <=> D-Glycerate. D-Glycerate + NAD+ <=> Hydroxypyruvate + NADH + H+ (R01388, EC 1.1.1.26). Catalysed by glyoxylate reductase: AL483_07300.
- Glycine <=> Ammonia. Glycine + Tetrahydrofolate + NAD+ <=> 5,10-Methylenetetrahydrofolate + Ammonia + CO2 + NADH + H+ (R01221, EC 1.4.1.27). Catalysed by glycine cleavage system P protein (glycine dehydrogenase) subunit 1: AL483_04135; glycine cleavage system P protein (glycine dehydrogenase) subunit 2: AL483_04140; dihydrolipoyl dehydrogenase: lpdA (AL483_04235), lpdA (AL483_06345), lpdA (AL483_11235); glycine cleavage system T protein (aminomethyltransferase): gcvT (AL483_04130); glycine cleavage system H protein: gcvH (AL483_07480).
- 2-Methoxy-6-all-trans-polyprenyl-1,4-benzoquinol <=> 5-Methoxy-2-methyl-3-(all-trans-polyprenyl)benzene-1,4-diol. S-Adenosyl-L-methionine + 2-Methoxy-6-all-trans-polyprenyl-1,4-benzoquinol <=> S-Adenosyl-L-homocysteine + 5-Methoxy-2-methyl-3-(all-trans-polyprenyl)benzene-1,4-diol (R09737, EC 2.1.1.201). Catalysed by demethylmenaquinone methyltransferase / 2-methoxy-6-polyprenyl-1,4-benzoquinol methylase: AL483_04415.
- D-Fructose 6-phosphate <=> D-Mannose 6-phosphate. D-Mannose 6-phosphate <=> D-Fructose 6-phosphate (R00772, EC 5.3.1.8). Catalysed by mannose-6-phosphate isomerase: manA (AL483_01645), manA (AL483_10375).
- 4-(Cytidine 5'-diphospho)-2-C-methyl-D-erythritol <=> 2-Phospho-4-(cytidine 5'-diphospho)-2-C-methyl-D-erythritol. 4-(Cytidine 5'-diphospho)-2-C-methyl-D-erythritol + ATP <=> 2-Phospho-4-(cytidine 5'-diphospho)-2-C-methyl-D-erythritol + ADP (R05634, EC 2.7.1.148). Catalysed by 4-diphosphocytidyl-2-C-methyl-D-erythritol kinase: AL483_09195.
- Anthraniloyl-CoA <=> 2-Methylquinolin-4-ol. Anthraniloyl-CoA + 2 Malonyl-CoA <=> 2-Methylquinolin-4-ol + 3 CO2 + 3 CoA (R12049, EC 2.3.1.-). Catalysed by acyl carrier protein: AL483_05640.
- Indoleglycerol phosphate <=> Indole. Indoleglycerol phosphate <=> Indole + D-Glyceraldehyde 3-phosphate (R02340, EC 4.2.1.20). Catalysed by tryptophan synthase alpha chain: AL483_04845; tryptophan synthase beta chain: trpB.
- L-Methionine <=> S-Adenosyl-L-methionine. Orthophosphate + Diphosphate + S-Adenosyl-L-methionine <=> ATP + L-Methionine + H2O (R00177, EC 2.5.1.6). Catalysed by S-adenosylmethionine synthetase: AL483_03025.
- 2-Dehydropantoate <=> (R)-Pantoate. (R)-Pantoate + NADP+ <=> 2-Dehydropantoate + NADPH + H+ (R02472, EC 1.1.1.169). Catalysed by 2-dehydropantoate 2-reductase: AL483_11860.
- Fe-coproporphyrin III <=> Heme. Fe-coproporphyrin III + 2 Hydrogen peroxide <=> Heme + 2 CO2 + 4 H2O (R11522, EC 1.3.98.5). Catalysed by hydrogen peroxide-dependent heme synthase: AL483_08620.
- L-Arogenate <=> L-Phenylalanine. L-Arogenate <=> L-Phenylalanine + H2O + CO2 (R00691, EC 4.2.1.51). Catalysed by prephenate dehydratase: AL483_02360.
- Presqualene diphosphate <=> 4,4'-Diapophytoene. Presqualene diphosphate <=> 4,4'-Diapophytoene + Diphosphate (R09793, EC 2.5.1.96). Catalysed by 4,4'-diapophytoene synthase: AL483_11050.
- trans,trans-Farnesyl diphosphate <=> di-trans,poly-cis-Undecaprenyl diphosphate. trans,trans-Farnesyl diphosphate + 8 Isopentenyl diphosphate <=> di-trans,poly-cis-Undecaprenyl diphosphate + 8 Diphosphate (R06447, EC 2.5.1.31). Catalysed by undecaprenyl diphosphate synthase: AL483_05480.
- trans,trans-Farnesyl diphosphate <=> all-trans-Heptaprenyl diphosphate. trans,trans-Farnesyl diphosphate + 4 Isopentenyl diphosphate <=> all-trans-Heptaprenyl diphosphate + 4 Diphosphate (R09247, EC 2.5.1.30). Catalysed by heptaprenyl diphosphate synthase component 2: AL483_04420.
- Acyl-carrier protein + Malonyl-CoA <=> Malonyl-[acyl-carrier protein]. Malonyl-CoA + Acyl-carrier protein <=> CoA + Malonyl-[acyl-carrier protein] (R01626, EC 2.3.1.39). Catalysed by [acyl-carrier-protein] S-malonyltransferase: fabD (AL483_05650).
- Acetyl-CoA <=> Malonyl-CoA. ATP + Acetyl-CoA + HCO3- <=> ADP + Orthophosphate + Malonyl-CoA (R00742, EC 6.4.1.2). Catalysed by acetyl-CoA carboxylase, biotin carboxylase subunit: accC (AL483_04180), AL483_12225; acetyl-CoA carboxylase carboxyl transferase subunit alpha: AL483_03425; acetyl-CoA carboxylase carboxyl transferase subunit beta: AL483_03420; acetyl-CoA carboxylase biotin carboxyl carrier protein: accB (AL483_04175), AL483_12220.
- Acetaldehyde <=> Acetate. Acetaldehyde + NAD+ + H2O <=> Acetate + NADH + H+ (R00710, EC 1.2.1.3). Catalysed by aldehyde dehydrogenase (NAD+): AL483_01750, AL483_11865.
- Acetate <=> Acetyl-CoA. ATP + Acetate + CoA <=> AMP + Diphosphate + Acetyl-CoA (R00235, EC 6.2.1.1). Catalysed by acetyl-CoA synthetase: AL483_03260, AL483_11105.
